One subsystem of gel_reference_model (margu2/iGEL604-GEM), a genome-scale metabolic model of an organism or community that the file does not name: 12 reactions.

- Dopaquinone ⇌ 2-Carboxy-2,3-dihydro-5,6-dihydroxyindole in the system. rxn11972, no gene assigned. Included by getKEGGModelForOrganism (without HMMs). Spontaneous reaction
- 2-Carboxy-2,3-dihydro-5,6-dihydroxyindole + Betalamic acid → H2O + Betanidin in the system. R08821, no gene assigned. Included by getKEGGModelForOrganism (without HMMs). Spontaneous reaction
- Dopaxanthin quinone ⇌ Betanidin in the system. R08829, no gene assigned. Included by getKEGGModelForOrganism (without HMMs). Spontaneous reaction
- Dopamine quinone → 2-Descarboxy-cyclo-dopa in the system. R08833, no gene assigned. Included by getKEGGModelForOrganism (without HMMs). Spontaneous reaction
- Betalamic acid + 2-Descarboxy-cyclo-dopa → H2O + 2-Descarboxy-betanidin in the system. R08834, no gene assigned. Included by getKEGGModelForOrganism (without HMMs). Spontaneous reaction
- 4,5-seco-Dopa → H2O + Betalamic acid in the system. R08837, no gene assigned. Included by getKEGGModelForOrganism (without HMMs). Spontaneous reaction
- Betalamic acid + cyclo-Dopa-glucuronylglucoside → H2O + Amaranthin in the system. R08818, no gene assigned. Included by getKEGGModelForOrganism (without HMMs). Spontaneous reaction
- Betalamic acid + cyclo-Dopa 5-O-glucoside → H2O + Betanin in the system. R08820, no gene assigned. Included by getKEGGModelForOrganism (without HMMs). Spontaneous reaction
- L-Tyrosine + Betalamic acid ⇌ H2O + Portulacaxanthin II in the system. R08825, no gene assigned. Included by getKEGGModelForOrganism (without HMMs). Spontaneous reaction
- 3,4-Dihydroxy-L-phenylalanine + Betalamic acid → H2O + Dopaxanthin in the system. R08827, no gene assigned. Included by getKEGGModelForOrganism (without HMMs). Spontaneous reaction
- 3-Methoxytyramine + Betalamic acid → H2O + 3-Methoxytyramine-betaxanthin in the system. R08831, no gene assigned. Included by getKEGGModelForOrganism (without HMMs). Spontaneous reaction
- Dopamine + Betalamic acid ⇌ H2O + Miraxanthin-V in the system. R08835, no gene assigned. Included by getKEGGModelForOrganism (without HMMs). Spontaneous reaction

Subsystem: Betalain biosynthesis